nicotinate degradation III in an organism or community that the file does not name
Subsystem of output (mishakula-group/BioEMMA_article), a genome-scale metabolic model of an organism or community that the file does not name. It holds 3 reactions and 3 genes.

1. nicotinate:NADP+ 6-oxidoreductase (hydroxylating) (rxn01261_c0), EC 1.17.1.5
   H+ + NADPH + 6-Hydroxynicotinate → H2O + NADP + Niacin  (cytosol)
   Genes: BJKHBEAE_02328

2. Methylitaconate delta2-delta3-isomerase (rxn02204_c0), EC 5.3.3.6
   Methylitaconate ⇌ Dimethylmaleic acid  (cytosol)
   Genes: BJKHBEAE_00634

3. (S)-2-hydroxymethylglutarate:NAD+ oxidoreductase (rxn07775_c0), EC 1.1.1.291
   H+ + NADH + 2-Formylglutarate ⇌ NAD + (S)-2-(Hydroxymethyl)glutarate  (cytosol)
   Genes: BJKHBEAE_01928